# Degradation of aromatic compounds - Burkholderia pseudomallei MSHR146
KEGG pathway bpsu01220
Organism: Burkholderia pseudomallei MSHR146 (Prokaryotes > Bacteria > Betaproteobacteria > Burkholderia)
Genes are placed on KEGG's reference pathway by orthology. The organism may not use every step.
Class: Pathway map

[Benzoate degradation, benzoate => catechol / methylbenzoate => methylcatechol (module M00551, complete in this genome)]
Step 1: Benzoate => (1R,6S)-1,6-Dihydroxycyclohexa-2,4-diene-1-carboxylate. Benzoate + NADH + H+ + Oxygen <=> (1R,6S)-1,6-Dihydroxycyclohexa-2,4-diene-1-carboxylate + NAD+ (R05621, EC 1.14.12.10). Catalysed by benzoate/toluate 1,2-dioxygenase subunit alpha: benA (BBN_5368); benzoate/toluate 1,2-dioxygenase subunit beta: benB (BBN_5369); benzoate/toluate 1,2-dioxygenase reductase component: benC (BBN_5370).
Step 2: (1R,6S)-1,6-Dihydroxycyclohexa-2,4-diene-1-carboxylate => Catechol. (1R,6S)-1,6-Dihydroxycyclohexa-2,4-diene-1-carboxylate + NAD+ <=> Catechol + NADH + CO2 + H+ (R00813, EC 1.3.1.25). Catalysed by dihydroxycyclohexadiene carboxylate dehydrogenase: BBN_5371.
Step 3: New starting compound: Toluate => cis-1,2-Dihydroxy-4-methylcyclohexa-3,5-diene-1-carboxylate. Toluate + Oxygen + NADH + H+ <=> cis-1,2-Dihydroxy-4-methylcyclohexa-3,5-diene-1-carboxylate + NAD+ (R05290, EC 1.14.12.-). Catalysed by benzoate/toluate 1,2-dioxygenase subunit alpha: benA; benzoate/toluate 1,2-dioxygenase subunit beta: benB; benzoate/toluate 1,2-dioxygenase reductase component: benC.
Step 4: cis-1,2-Dihydroxy-4-methylcyclohexa-3,5-diene-1-carboxylate => 4-Methylcatechol. cis-1,2-Dihydroxy-4-methylcyclohexa-3,5-diene-1-carboxylate + NAD+ <=> 4-Methylcatechol + CO2 + NADH + H+ (R05292, EC 1.3.1.67). Catalysed by dihydroxycyclohexadiene carboxylate dehydrogenase: BBN_5371.
Step 5: New starting compound: o-Toluate => 1,2-Dihydroxy-6-methylcyclohexa-3,5-dienecarboxylate. o-Toluate + Oxygen + NADH + H+ <=> 1,2-Dihydroxy-6-methylcyclohexa-3,5-dienecarboxylate + NAD+ (R05428, EC 1.14.12.-). Catalysed by benzoate/toluate 1,2-dioxygenase subunit alpha: benA; benzoate/toluate 1,2-dioxygenase subunit beta: benB; benzoate/toluate 1,2-dioxygenase reductase component: benC.
Step 6: 1,2-Dihydroxy-6-methylcyclohexa-3,5-dienecarboxylate => 2,3-Dihydroxytoluene. 1,2-Dihydroxy-6-methylcyclohexa-3,5-dienecarboxylate + NAD+ <=> 2,3-Dihydroxytoluene + NADH + CO2 + H+ (R05314, EC 1.3.1.68). Catalysed by dihydroxycyclohexadiene carboxylate dehydrogenase: BBN_5371.
Step 7: New starting compound: m-Methylbenzoate => 1,6-Dihydroxy-5-methylcyclohexa-2,4-dienecarboxylate. m-Methylbenzoate + NADH + Oxygen + H+ <=> 1,6-Dihydroxy-5-methylcyclohexa-2,4-dienecarboxylate + NAD+ (R05665, EC 1.14.12.-). Catalysed by benzoate/toluate 1,2-dioxygenase subunit alpha: benA; benzoate/toluate 1,2-dioxygenase subunit beta: benB; benzoate/toluate 1,2-dioxygenase reductase component: benC.
Step 8: 1,6-Dihydroxy-5-methylcyclohexa-2,4-dienecarboxylate => 2,3-Dihydroxytoluene. 1,6-Dihydroxy-5-methylcyclohexa-2,4-dienecarboxylate + NAD+ <=> 2,3-Dihydroxytoluene + CO2 + NADH + H+ (R05309, EC 1.3.1.-). Catalysed by dihydroxycyclohexadiene carboxylate dehydrogenase: BBN_5371.

[Catechol ortho-cleavage, catechol => 3-oxoadipate (module M00568, complete in this genome)]
Step 1: Catechol => cis,cis-Muconate. Catechol + Oxygen <=> cis,cis-Muconate (R00817, EC 1.13.11.1). Catalysed by catechol 1,2-dioxygenase: catA (BBN_5356).
Step 2: cis,cis-Muconate <=> (S)-5-Oxo-2,5-dihydrofuran-2-acetate (R06989, EC 5.5.1.1). Catalysed by muconate cycloisomerase: catB (BBN_5355).
Step 3: (S)-5-Oxo-2,5-dihydrofuran-2-acetate <=> 2-Oxo-2,3-dihydrofuran-5-acetate (R06990, EC 5.3.3.4). Catalysed by muconolactone D-isomerase: catC (BBN_5357).
Step 4: 2-Oxo-2,3-dihydrofuran-5-acetate => 3-Oxoadipate. 2-Oxo-2,3-dihydrofuran-5-acetate + H2O <=> 3-Oxoadipate (R02991, EC 3.1.1.24). Catalysed by 3-oxoadipate enol-lactonase: pcaD (BBN_5902).

[Homoprotocatechuate degradation, homoprotocatechuate => 2-oxohept-3-enedioate (module M00533, partly present)]
Step 1: 3,4-Dihydroxyphenylacetate => 2-Hydroxy-5-carboxymethylmuconate semialdehyde. 3,4-Dihydroxyphenylacetate + Oxygen <=> 2-Hydroxy-5-carboxymethylmuconate semialdehyde (R03303, EC 1.13.11.15). Catalysed by 3,4-dihydroxyphenylacetate 2,3-dioxygenase: hpaD (BBN_4096).
Step 2: 2-Hydroxy-5-carboxymethylmuconate semialdehyde => 5-Carboxymethyl-2-hydroxymuconate. 2-Hydroxy-5-carboxymethylmuconate semialdehyde + NAD+ + H2O <=> 5-Carboxymethyl-2-hydroxymuconate + NADH + H+ (R04418, EC 1.2.1.60). Catalysed by 5-carboxymethyl-2-hydroxymuconic-semialdehyde dehydrogenase: hpaE (BBN_4095).
Step 3: 5-Carboxymethyl-2-hydroxymuconate <=> 5-Carboxy-2-oxohept-3-enedioate (R04379, EC 5.3.3.10). Catalysed by 5-carboxymethyl-2-hydroxymuconate isomerase: hpcD (BBN_4097).
Step 4: 5-Carboxy-2-oxohept-3-enedioate => 2-Hydroxyhepta-2,4-dienedioate. Reaction R04380. No gene is listed for this step.
Step 5: 2-Hydroxyhepta-2,4-dienedioate => 2-Oxohept-3-enedioate. Reaction R04134. No gene is listed for this step.

[Further reactions]
2-Hydroxymuconate <=> gamma-Oxalocrotonate (R03966, EC 5.3.2.6). Catalysed by 4-oxalocrotonate tautomerase: BBN_3678, BBN_5253.
4-Hydroxy-2-oxopentanoate => Pyruvate + Acetaldehyde. Acetaldehyde + Pyruvate <=> 4-Hydroxy-2-oxopentanoate (R00750, EC 4.1.3.39). Catalysed by 4-hydroxy 2-oxovalerate aldolase: dmpG (BBN_5270).
Acetaldehyde => Acetyl-CoA. Acetaldehyde + CoA + NAD+ <=> Acetyl-CoA + NADH + H+ (R00228, EC 1.2.1.10). Catalysed by acetaldehyde dehydrogenase: BBN_5271.
2-Hydroxy-5-methyl-cis,cis-muconate <=> 2-Oxo-5-methyl-cis-muconate (R05389, EC 5.3.2.6). Catalysed by 4-oxalocrotonate tautomerase: BBN_3678, BBN_5253.
trans-Cinnamate => cis-3-(3-Carboxyethenyl)-3,5-cyclohexadiene-1,2-diol. trans-Cinnamate + Oxygen + NADH + H+ <=> cis-3-(3-Carboxyethenyl)-3,5-cyclohexadiene-1,2-diol + NAD+ (R06783, EC 1.14.12.19). Catalysed by 3-phenylpropionate/trans-cinnamate dioxygenase ferredoxin reductase component: BBN_4365; 3-phenylpropionate/trans-cinnamate dioxygenase ferredoxin component: BBN_4353.
trans-3-Hydroxycinnamate => trans-2,3-Dihydroxycinnamate. trans-3-Hydroxycinnamate + Oxygen + NADH + H+ <=> trans-2,3-Dihydroxycinnamate + H2O + NAD+ (R06787, EC 1.14.13.127). Catalysed by 3-(3-hydroxy-phenyl)propionate hydroxylase: BBN_697.
p-Tolualdehyde => Toluate. p-Tolualdehyde + NADP+ + H2O <=> Toluate + NADPH + H+ (R05289, EC 1.2.1.28). Catalysed by benzaldehyde dehydrogenase (NAD): BBN_2728.
2-Methylbenzaldehyde => o-Toluate. 2-Methylbenzaldehyde + NADP+ + H2O <=> o-Toluate + NADPH + H+ (R05663, EC 1.2.1.28). Catalysed by benzaldehyde dehydrogenase (NAD): BBN_2728.
3-Methylbenzaldehyde => m-Methylbenzoate. 3-Methylbenzaldehyde + NADP+ + H2O <=> m-Methylbenzoate + NADPH + H+ (R05664, EC 1.2.1.28). Catalysed by benzaldehyde dehydrogenase (NAD): BBN_2728.
Benzaldehyde => Benzoate. Benzaldehyde + NAD+ + H2O <=> Benzoate + NADH + H+ (R01419, EC 1.2.1.28). Catalysed by benzaldehyde dehydrogenase (NAD): BBN_2728.
4-Methylcatechol => 3-Methyl-cis,cis-hexadienedioate. 4-Methylcatechol + Oxygen <=> 3-Methyl-cis,cis-hexadienedioate (R05299, EC 1.13.11.1). Catalysed by catechol 1,2-dioxygenase: catA.
3-Methyl-cis,cis-hexadienedioate <=> 3-Methylmuconolactone (R09229, EC 5.5.1.1). Catalysed by muconate cycloisomerase: catB.
Toluate => cis-1,2-Dihydroxy-4-methylcyclohexa-3,5-diene-1-carboxylate. Toluate + Oxygen + NADPH + H+ <=> cis-1,2-Dihydroxy-4-methylcyclohexa-3,5-diene-1-carboxylate + NADP+ (R05291, EC 1.14.12.-). Catalysed by benzoate/toluate 1,2-dioxygenase subunit alpha: benA; benzoate/toluate 1,2-dioxygenase subunit beta: benB; benzoate/toluate 1,2-dioxygenase reductase component: benC.
cis-1,2-Dihydroxy-4-methylcyclohexa-3,5-diene-1-carboxylate => 4-Methylcatechol. cis-1,2-Dihydroxy-4-methylcyclohexa-3,5-diene-1-carboxylate + NADP+ <=> 4-Methylcatechol + CO2 + NADPH + H+ (R05293, EC 1.3.1.67). Catalysed by dihydroxycyclohexadiene carboxylate dehydrogenase: BBN_5371.
3,4-Dihydroxybenzoate => 3-Carboxy-cis,cis-muconate. 3,4-Dihydroxybenzoate + Oxygen <=> 3-Carboxy-cis,cis-muconate (R01631, EC 1.13.11.3). Catalysed by protocatechuate 3,4-dioxygenase, alpha subunit: pcaG (BBN_4740); protocatechuate 3,4-dioxygenase, beta subunit: pcaH (BBN_4739).
3-Carboxy-cis,cis-muconate => 2-Carboxy-2,5-dihydro-5-oxofuran-2-acetate. 2-Carboxy-2,5-dihydro-5-oxofuran-2-acetate <=> 3-Carboxy-cis,cis-muconate (R03307, EC 5.5.1.2). Catalysed by 3-carboxy-cis,cis-muconate cycloisomerase: pcaB (BBN_5901).
2-Carboxy-2,5-dihydro-5-oxofuran-2-acetate => 2-Oxo-2,3-dihydrofuran-5-acetate. 2-Carboxy-2,5-dihydro-5-oxofuran-2-acetate <=> 2-Oxo-2,3-dihydrofuran-5-acetate + CO2 (R03470, EC 4.1.1.44). Catalysed by 4-carboxymuconolactone decarboxylase: BBN_1483, BBN_4398, BBN_5833, pcaC (BBN_5903).
4-Hydroxybenzoate => 3,4-Dihydroxybenzoate. 4-Hydroxybenzoate + Oxygen + NADPH + H+ <=> 3,4-Dihydroxybenzoate + NADP+ + H2O (R01298, EC 1.14.13.2). Catalysed by p-hydroxybenzoate 3-monooxygenase: pobA (BBN_5898).
Benzoate => (1R,6S)-1,6-Dihydroxycyclohexa-2,4-diene-1-carboxylate. Benzoate + NADPH + H+ + Oxygen <=> (1R,6S)-1,6-Dihydroxycyclohexa-2,4-diene-1-carboxylate + NADP+ (R05622, EC 1.14.12.10). Catalysed by benzoate/toluate 1,2-dioxygenase subunit alpha: benA; benzoate/toluate 1,2-dioxygenase subunit beta: benB; benzoate/toluate 1,2-dioxygenase reductase component: benC.
3-Hydroxybenzaldehyde => 3-Hydroxybenzoate. 3-Hydroxybenzaldehyde + NAD+ + H2O <=> 3-Hydroxybenzoate + NADH + H+ (R07667, EC 1.2.1.28). Catalysed by benzaldehyde dehydrogenase (NAD): BBN_2728.
Phenol => 4-Hydroxybenzoate. 4-Hydroxybenzoate <=> Phenol + CO2 (R01238, EC 4.1.1.61). Catalysed by flavin prenyltransferase: BBN_342.
epsilon-Caprolactone => 6-Hydroxyhexanoic acid. epsilon-Caprolactone + H2O <=> 6-Hydroxyhexanoic acid (R03751, EC 3.1.1.17, 3.1.1.83). Catalysed by gluconolactonase: BBN_5891; epsilon-lactone hydrolase: BBN_2926.
(4R,7R)-4-Isopropenyl-7-methyl-2-oxo-oxepanone => (3R)-6-Hydroxy-3-isopropenyl-heptanoate. (4R,7R)-4-Isopropenyl-7-methyl-2-oxo-oxepanone + H2O <=> (3R)-6-Hydroxy-3-isopropenyl-heptanoate (R06390, EC 3.1.1.83). Catalysed by epsilon-lactone hydrolase: BBN_2926.
3-(3-Hydroxyphenyl)propanoic acid => 3-(2,3-Dihydroxyphenyl)propanoate. 3-(3-Hydroxyphenyl)propanoic acid + Oxygen + NADH + H+ <=> 3-(2,3-Dihydroxyphenyl)propanoate + H2O + NAD+ (R06786, EC 1.14.13.127). Catalysed by 3-(3-hydroxy-phenyl)propionate hydroxylase: BBN_697.
Phenylpropanoate => cis-3-(Carboxy-ethyl)-3,5-cyclo-hexadiene-1,2-diol. Phenylpropanoate + Oxygen + NADH + H+ <=> cis-3-(Carboxy-ethyl)-3,5-cyclo-hexadiene-1,2-diol + NAD+ (R06782, EC 1.14.12.19). Catalysed by 3-phenylpropionate/trans-cinnamate dioxygenase ferredoxin reductase component: BBN_4365; 3-phenylpropionate/trans-cinnamate dioxygenase ferredoxin component: BBN_4353.
1-Hydroxymethylnaphthalene => 1-Naphthaldehyde. 1-Hydroxymethylnaphthalene + NAD+ <=> 1-Naphthaldehyde + NADH + H+ (R06917, EC 1.1.1.1). Catalysed by S-(hydroxymethyl)glutathione dehydrogenase / alcohol dehydrogenase: BBN_2751; alcohol dehydrogenase, propanol-preferring: BBN_5384, BBN_5411; alcohol dehydrogenase: BBN_1626.
(2-Naphthyl)methanol => 2-Naphthaldehyde. (2-Naphthyl)methanol + NAD+ <=> 2-Naphthaldehyde + NADH + H+ (R06927, EC 1.1.1.1). Catalysed by S-(hydroxymethyl)glutathione dehydrogenase / alcohol dehydrogenase: BBN_2751; alcohol dehydrogenase, propanol-preferring: BBN_5384, BBN_5411; alcohol dehydrogenase: BBN_1626.
2-Fluorobenzoate => 6-Fluorocyclohexadiene-cis,cis-1,2-diol-1-carboxylate. 2-Fluorobenzoate + NADH + H+ + Oxygen <=> 6-Fluorocyclohexadiene-cis,cis-1,2-diol-1-carboxylate + NAD+ (R08101, EC 1.14.12.10). Catalysed by benzoate/toluate 1,2-dioxygenase subunit alpha: benA; benzoate/toluate 1,2-dioxygenase subunit beta: benB; benzoate/toluate 1,2-dioxygenase reductase component: benC.
3-Fluorobenzoate => 5-Fluorocyclohexadiene-cis,cis-1,2-diol-1-carboxylate. 3-Fluorobenzoate + NADH + H+ + Oxygen <=> 5-Fluorocyclohexadiene-cis,cis-1,2-diol-1-carboxylate + NAD+ (R08109, EC 1.14.12.10). Catalysed by benzoate/toluate 1,2-dioxygenase subunit alpha: benA; benzoate/toluate 1,2-dioxygenase subunit beta: benB; benzoate/toluate 1,2-dioxygenase reductase component: benC.
5-Fluorocyclohexadiene-cis,cis-1,2-diol-1-carboxylate => 4-Fluorocatechol. 5-Fluorocyclohexadiene-cis,cis-1,2-diol-1-carboxylate + NAD+ <=> 4-Fluorocatechol + NADH + CO2 + H+ (R08112, EC 1.3.1.25). Catalysed by dihydroxycyclohexadiene carboxylate dehydrogenase: BBN_5371.
4-Fluorobenzoate => 4-Fluorocyclohexadiene-cis,cis-1,2-diol-1-carboxylate. 4-Fluorobenzoate + NADH + H+ + Oxygen <=> 4-Fluorocyclohexadiene-cis,cis-1,2-diol-1-carboxylate + NAD+ (R08110, EC 1.14.12.10). Catalysed by benzoate/toluate 1,2-dioxygenase subunit alpha: benA; benzoate/toluate 1,2-dioxygenase subunit beta: benB; benzoate/toluate 1,2-dioxygenase reductase component: benC.
4-Fluorocyclohexadiene-cis,cis-1,2-diol-1-carboxylate => 4-Fluorocatechol. 4-Fluorocyclohexadiene-cis,cis-1,2-diol-1-carboxylate + NAD+ <=> 4-Fluorocatechol + NADH + CO2 + H+ (R08113, EC 1.3.1.25). Catalysed by dihydroxycyclohexadiene carboxylate dehydrogenase: BBN_5371.

[Modules complete in this genome]
Benzoate degradation, benzoate => catechol / methylbenzoate => methylcatechol (M00551)
Catechol ortho-cleavage, catechol => 3-oxoadipate (M00568)
